Path2Models BMID000000142721: beta-Alanine metabolism
Organism: Burkholderia pseudomallei 1026b
10 reactions and 15 genes.
The model assigns no subsystems; reactions are grouped by the KEGG pathway of their KEGG reaction, so a group may be only a fragment of its pathway. Arrows are two-way because the pipeline did not curate directions.

reaction | equation | compartment | EC | gene rule | PMID
MNXR337_i: 4-aminobutanal:NAD+ 1-oxidoreductase | H2O + 4-ammoniobutanal + NAD(+) <=> 2 H(+) + NADH(2-) + 4-aminobutanoate | intracellular | 1.2.1.-, 1.2.1.19, 1.2.1.3 | BP1026B_I2519 or BP1026B_II1555 | -
MNXR3607_i: 3-Oxopropanoate:NAD+ oxidoreductase (decarboxylating, CoA-acetylating) | CoA + 3-oxopropanoate + NAD(+) <=> NADH(2-) + CO(2) + acetyl-CoA(4-) | intracellular | 1.2.1.-, 1.2.1.18, 1.2.1.27 | BP1026B_I3711 or BP1026B_II0682 or BP1026B_II0816 | -
MNXR5704_i: 3-Oxopropanoate:NADP+ oxidoreductase (decarboxylating, CoA-acetylating) | CO(2) + acetyl-CoA(4-) + NADPH <=> CoA + 3-oxopropanoate + NADP(+) | intracellular | 1.2.1.-, 1.2.1.18 | BP1026B_I3711 or BP1026B_II0682 or BP1026B_II0816 | -
MNXR738_i: L-Alanine:3-oxopropanoate aminotransferase | 3-oxopropanoate + L-alanine zwitterion <=> beta-alanine zwitterion + pyruvate | intracellular | 2.6.1.18 | BP1026B_I0669 or BP1026B_II0815 or BP1026B_II0308 | -
MNXR32735_i: beta-alanine:2-oxoglutarate aminotransferase | 3-oxopropanoate + L-glutamate <=> beta-alanine zwitterion + 2-oxoglutarate | intracellular | 2.6.1.19, 2.6.1.55 | BP1026B_II0308 or BP1026B_I0669 or BP1026B_II0815 | -
MNXR4088_i: (R)-Pantoate:beta-alanine ligase (AMP-forming) | H(+) + diphosphate(3-) + AMP + (R)-pantothenate <=> beta-alanine zwitterion + ATP + (R)-pantoate | intracellular | 6.3.2.1 | BP1026B_I2547 | -
MNXR855_i: L-aspartate 1-carboxy-lyase (beta-alanine-forming) | H(+) + L-aspartate(1-) <=> CO(2) + beta-alanine zwitterion | intracellular | 4.1.1.11, 4.1.1.15 | BP1026B_I2548 | -
MNXR938_i: 3-aminopropanal:NAD+ oxidoreductase | H2O + 3-ammoniopropanal + NAD(+) <=> 2 H(+) + NADH(2-) + beta-alanine zwitterion | intracellular | 1.2.1.-, 1.2.1.19, 1.2.1.3, 1.2.1.5, 1.2.1.8 | BP1026B_I2519 or BP1026B_II1555 | -
MNXR4895_i: S-adenosylmethioninamine:spermidine 3-aminopropyltransferase | H(+) + 5'-S-methyl-5'-thioadenosine + spermine(4+) <=> spermidine(3+) + S-adenosylmethioninaminium | intracellular | 2.5.1.16, 2.5.1.22 | BP1026B_I0355 or BP1026B_II1216 | -
MNXR4458_i: 3-Hydroxypropionyl-CoA hydro-lyase | H2O + acryloyl-CoA(4-) <=> 3-hydroxypropanoyl-CoA(4-) | intracellular | 4.2.1.116, 4.2.1.17 | BP1026B_I0065 or BP1026B_I0261 or BP1026B_I3115 | -

Genes: BP1026B_I2519, BP1026B_II1555, BP1026B_I0355, BP1026B_II1216, BP1026B_I0065, BP1026B_I0261, BP1026B_I3115, BP1026B_I3711, BP1026B_II0682, BP1026B_II0816, BP1026B_I0669, BP1026B_II0815, BP1026B_II0308, BP1026B_I2547, BP1026B_I2548